# Metabolic pathways - Pseudarthrobacter sulfonivorans (part 8 of 8)
KEGG pathway psul01100
Organism: Pseudarthrobacter sulfonivorans (Prokaryotes > Bacteria > Actinomycetota > Pseudarthrobacter)
Genes are placed on KEGG's reference pathway by orthology. The organism may not use every step.

Further reactions
Ethanol <=> Acetaldehyde. Ethanol + NADP+ <=> Acetaldehyde + NADPH + H+ (R00746, EC 1.1.1.2). Catalysed by alcohol dehydrogenase (NADP+): AU252_18585.
Ethanol <=> Acetaldehyde. Ethanol + NAD+ <=> Acetaldehyde + NADH + H+ (R00754, EC 1.1.1.1). Catalysed by alcohol dehydrogenase, propanol-preferring: AU252_16205.
D-Sorbitol <=> D-Fructose. D-Sorbitol + NAD+ <=> D-Fructose + NADH + H+ (R00875, EC 1.1.1.14). Catalysed by L-iditol 2-dehydrogenase: AU252_01730, AU252_13535.
Dolichyl phosphate D-mannose <=> GDP-mannose + Dolichyl phosphate. GDP-mannose + Dolichyl phosphate <=> GDP + Dolichyl phosphate D-mannose (R01009, EC 2.4.1.83). Catalysed by dolichol-phosphate mannosyltransferase: AU252_21550.
D-Ribose <=> D-Ribose 5-phosphate. ATP + D-Ribose <=> ADP + D-Ribose 5-phosphate (R01051, EC 2.7.1.15). Catalysed by ribokinase: AU252_09525.
Butanal <=> Butanoyl-CoA. Butanal + CoA + NAD+ <=> Butanoyl-CoA + NADH + H+ (R01172, EC 1.2.1.10). Catalysed by acetaldehyde dehydrogenase: AU252_17310.
O-Acetyl-L-homoserine <=> L-Homocysteine. O-Acetyl-L-homoserine + Hydrogen sulfide <=> L-Homocysteine + Acetate (R01287, EC 2.5.1.49). Catalysed by O-acetylhomoserine (thiol)-lyase: AU252_07525.
D-Xylose <=> D-Xylonolactone. D-Xylose + NAD+ <=> D-Xylonolactone + NADH + H+ (R01429, EC 1.1.1.121, 1.1.1.175). Catalysed by D-xylose 1-dehydrogenase (NADP+, D-xylono-1,5-lactone-forming): AU252_12955.
D-Xylose <=> D-Xylonolactone. D-Xylose + NADP+ <=> D-Xylonolactone + NADPH + H+ (R01430, EC 1.1.1.179). Catalysed by D-xylose 1-dehydrogenase (NADP+, D-xylono-1,5-lactone-forming): AU252_12955.
D-Xylose <=> D-Xylulose (R01432, EC 5.3.1.5). Catalysed by xylose isomerase: AU252_22390.
D-Xylose <=> Xylitol. Xylitol + Oxygen <=> D-Xylose + Hydrogen peroxide (R07152, EC 1.1.3.41). Catalysed by alditol oxidase: AU252_13120, AU252_22385.
Deoxycytidine <=> dCMP. dCMP + H2O <=> Deoxycytidine + Orthophosphate (R01664, EC 3.1.3.5). Catalysed by 5'-nucleotidase: AU252_06715; 5'-nucleotidase: AU252_07615.
(R)-S-Lactoylglutathione <=> (R)-Lactate. (R)-S-Lactoylglutathione + H2O <=> Glutathione + (R)-Lactate (R01736, EC 3.1.2.6). Catalysed by hydroxyacylglutathione hydrolase: AU252_04720.
O-Acetyl-L-homoserine <=> L-Homoserine. Acetyl-CoA + L-Homoserine <=> CoA + O-Acetyl-L-homoserine (R01776, EC 2.3.1.31). Catalysed by homoserine O-acetyltransferase/O-succinyltransferase: AU252_03655.
Quinate <=> 3-Dehydroquinate. Quinate + NAD+ <=> 3-Dehydroquinate + NADH + H+ (R01872, EC 1.1.1.24). Catalysed by quinate/shikimate dehydrogenase (NAD+): AU252_10730.
O-Acetyl-L-homoserine <=> L-Homocysteine. O-Acetyl-L-homoserine + Thiosulfate + Thioredoxin + H+ <=> L-Homocysteine + Sulfite + Thioredoxin disulfide + Acetate (R02026). Catalysed by cystathionine gamma-synthase: AU252_06615, AU252_16405; O-acetylhomoserine (thiol)-lyase: AU252_07525.
Imidazole-4-acetaldehyde <=> Imidazole-4-acetate. Imidazole-4-acetaldehyde + NAD+ + H2O <=> Imidazole-4-acetate + NADH + H+ (R04065, EC 1.2.1.3). Catalysed by aldehyde dehydrogenase (NAD+): AU252_01465, AU252_01555, AU252_12555.
Mannitol <=> D-Mannitol 1-phosphate. D-Mannitol 1-phosphate + H2O <=> Mannitol + Orthophosphate (R02167, EC 3.1.3.22). Catalysed by mannitol-1-/sugar-/sorbitol-6-phosphatase: AU252_06860.
D-Mannitol 1-phosphate <=> D-Fructose 6-phosphate. D-Mannitol 1-phosphate + NAD+ <=> D-Fructose 6-phosphate + NADH + H+ (R00758, EC 1.1.1.17). Catalysed by mannitol-1-phosphate 5-dehydrogenase: AU252_11005.
Nicotinamide-beta-riboside <=> Nicotinamide. Nicotinamide-beta-riboside + Orthophosphate <=> Nicotinamide + alpha-D-Ribose 1-phosphate (R02294, EC 2.4.2.1). Catalysed by purine-nucleoside phosphorylase: AU252_03925.
Nicotinamide-beta-riboside <=> Nicotinamide D-ribonucleotide. Nicotinamide D-ribonucleotide + H2O <=> Nicotinamide-beta-riboside + Orthophosphate (R02323, EC 3.1.3.5). Catalysed by 5'-nucleotidase: AU252_06715; 5'-nucleotidase: AU252_07615.
Nicotinamide D-ribonucleotide <=> NAD+. NAD+ + H2O <=> AMP + Nicotinamide D-ribonucleotide (R00103, EC 3.6.1.22). Catalysed by NAD+ diphosphatase: AU252_18000.
Nicotinamide D-ribonucleotide <=> NAD+. ATP + Nicotinamide D-ribonucleotide <=> Diphosphate + NAD+ (R00137, EC 2.7.7.18). Catalysed by nicotinate-nucleotide adenylyltransferase: AU252_20055.
Nicotinamide D-ribonucleotide <=> Nicotinate D-ribonucleotide. Nicotinamide D-ribonucleotide + H2O <=> Nicotinate D-ribonucleotide + Ammonia (R02322, EC 3.5.1.42). Catalysed by nicotinamide-nucleotide amidase: AU252_03115.
L-Rhamnose <=> L-Rhamnulose (R02437, EC 5.3.1.14). Catalysed by L-rhamnose isomerase / sugar isomerase: AU252_14780.
L-Rhamnulose <=> L-Rhamnulose 1-phosphate. ATP + L-Rhamnulose <=> ADP + L-Rhamnulose 1-phosphate (R03014, EC 2.7.1.5). Catalysed by rhamnulokinase: AU252_14790.
2-Dehydro-3-deoxy-L-rhamnonate <=> 2,4-Diketo-3-deoxy-L-fuconate. 2-Dehydro-3-deoxy-L-rhamnonate + NAD+ <=> 2,4-Diketo-3-deoxy-L-fuconate + NADH + H+ (R11339, EC 1.1.1.401). Catalysed by 2-dehydro-3-deoxy-L-rhamnonate dehydrogenase (NAD+): AU252_01350.
2,4-Diketo-3-deoxy-L-fuconate <=> (S)-Lactate. 2,4-Diketo-3-deoxy-L-fuconate + H2O <=> (S)-Lactate + Pyruvate (R10691, EC 3.7.1.26). Catalysed by 2,4-didehydro-3-deoxy-L-rhamnonate hydrolase: AU252_13410.
Deoxycytidine <=> Deoxyuridine. Deoxycytidine + H2O <=> Deoxyuridine + Ammonia (R02485, EC 3.5.4.5). Catalysed by cytidine deaminase: AU252_04415.
Deoxyuridine <=> dUMP. ATP + Deoxyuridine <=> ADP + dUMP (R02099, EC 2.7.1.21). Catalysed by thymidine kinase: AU252_10815.
Deoxyuridine <=> dUMP. dUMP + H2O <=> Deoxyuridine + Orthophosphate (R02102, EC 3.1.3.5). Catalysed by 5'-nucleotidase: AU252_06715; 5'-nucleotidase: AU252_07615.
Deoxyuridine <=> Uracil. Deoxyuridine + Orthophosphate <=> Uracil + 2-Deoxy-D-ribose 1-phosphate (R02484, EC 2.4.2.4, 2.4.2.1). Catalysed by thymidine phosphorylase: AU252_04410; purine-nucleoside phosphorylase: AU252_03925.
Mannitol <=> D-Mannitol 1-phosphate. Protein N(pi)-phospho-L-histidine + Mannitol <=> Protein histidine + D-Mannitol 1-phosphate (R02704, EC 2.7.1.197). Catalysed by mannitol PTS system EIICBA or EIICB component: AU252_11000.
beta-D-Fructose 6-phosphate <=> alpha-D-Glucose 6-phosphate. alpha-D-Glucose 6-phosphate <=> beta-D-Fructose 6-phosphate (R02740, EC 5.3.1.9). Catalysed by glucose-6-phosphate isomerase: AU252_21970.
2-Deoxy-D-ribose 5-phosphate <=> D-Glyceraldehyde 3-phosphate. 2-Deoxy-D-ribose 5-phosphate <=> D-Glyceraldehyde 3-phosphate + Acetaldehyde (R01066, EC 4.1.2.4). Catalysed by deoxyribose-phosphate aldolase: AU252_03965.
2-Deoxy-D-ribose 5-phosphate <=> Deoxyribose. 2-Deoxy-D-ribose 5-phosphate + ADP <=> Deoxyribose + ATP (R02750, EC 2.7.1.15). Catalysed by ribokinase: AU252_09525.
3-Oxoacyl-[acyl-carrier protein] <=> (3R)-3-Hydroxyacyl-[acyl-carrier protein]. (3R)-3-Hydroxyacyl-[acyl-carrier protein] + NADP+ <=> 3-Oxoacyl-[acyl-carrier protein] + NADPH + H+ (R02767, EC 1.1.1.100). Catalysed by 3-oxoacyl-[acyl-carrier protein] reductase: AU252_00780, AU252_00955, AU252_21735, AU252_21835, AU252_21845.
UDP-N-acetylmuramoyl-L-alanine <=> UDP-N-acetylmuramoyl-L-alanyl-D-glutamate. ATP + UDP-N-acetylmuramoyl-L-alanine + D-Glutamate <=> ADP + Orthophosphate + UDP-N-acetylmuramoyl-L-alanyl-D-glutamate (R02783, EC 6.3.2.9). Catalysed by UDP-N-acetylmuramoylalanine--D-glutamate ligase: murD (AU252_02520).
UDP-N-acetylmuramoyl-L-alanyl-gamma-D-glutamyl-L-lysine <=> UDPMurNAc(oyl-L-Ala-D-gamma-Glu-L-Lys-D-Ala-D-Ala). ATP + UDP-N-acetylmuramoyl-L-alanyl-gamma-D-glutamyl-L-lysine + D-Alanyl-D-alanine <=> ADP + Orthophosphate + UDPMurNAc(oyl-L-Ala-D-gamma-Glu-L-Lys-D-Ala-D-Ala) (R04573, EC 6.3.2.10). Catalysed by UDP-N-acetylmuramoyl-tripeptide--D-alanyl-D-alanine ligase: AU252_02530.
UDPMurNAc(oyl-L-Ala-D-gamma-Glu-L-Lys-D-Ala-D-Ala) <=> MurAc(oyl-L-Ala-D-gamma-Glu-L-Lys-D-Ala-D-Ala)-diphospho-undecaprenol. UDPMurNAc(oyl-L-Ala-D-gamma-Glu-L-Lys-D-Ala-D-Ala) + di-trans,poly-cis-Undecaprenyl phosphate <=> UMP + MurAc(oyl-L-Ala-D-gamma-Glu-L-Lys-D-Ala-D-Ala)-diphospho-undecaprenol (R05629, EC 2.7.8.13). Catalysed by phospho-N-acetylmuramoyl-pentapeptide-transferase: AU252_02525.
MurAc(oyl-L-Ala-D-gamma-Glu-L-Lys-D-Ala-D-Ala)-diphospho-undecaprenol <=> Undecaprenyl-diphospho-N-acetylmuramoyl-(N-acetylglucosamine)-L-alanyl-gamma-D-glutamyl-L-lysyl-D-alanyl-D-alanine. MurAc(oyl-L-Ala-D-gamma-Glu-L-Lys-D-Ala-D-Ala)-diphospho-undecaprenol + UDP-N-acetyl-alpha-D-glucosamine <=> Undecaprenyl-diphospho-N-acetylmuramoyl-(N-acetylglucosamine)-L-alanyl-gamma-D-glutamyl-L-lysyl-D-alanyl-D-alanine + UDP (R05662, EC 2.4.1.227). Catalysed by UDP-N-acetylglucosamine--N-acetylmuramyl-(pentapeptide) pyrophosphoryl-undecaprenol N-acetylglucosamine transferase: AU252_02510.
Undecaprenyl-diphospho-N-acetylmuramoyl-(N-acetylglucosamine)-L-alanyl-gamma-D-glutamyl-L-lysyl-D-alanyl-D-alanine <=> Undecaprenyl-diphospho-N-acetylmuramoyl-(N-acetylglucosamine)-L-alanyl-D-isoglutaminyl-L-lysyl-D-alanyl-D-alanine. ATP + Undecaprenyl-diphospho-N-acetylmuramoyl-(N-acetylglucosamine)-L-alanyl-gamma-D-glutamyl-L-lysyl-D-alanyl-D-alanine + Ammonia <=> ADP + Orthophosphate + Undecaprenyl-diphospho-N-acetylmuramoyl-(N-acetylglucosamine)-L-alanyl-D-isoglutaminyl-L-lysyl-D-alanyl-D-alanine (R05030, EC 6.3.5.13). Catalysed by lipid II isoglutaminyl synthase (glutamine-hydrolysing): AU252_20780; lipid II isoglutaminyl synthase (glutamine-hydrolysing): AU252_20785.
Undecaprenyl-diphospho-N-acetylmuramoyl-(N-acetylglucosamine)-L-alanyl-gamma-D-glutamyl-L-lysyl-D-alanyl-D-alanine <=> Undecaprenyl-diphospho-N-acetylmuramoyl-(N-acetylglucosamine)-L-alanyl-gamma-D-glutamyl-L-lysyl-(L-alanyl)-D-alanyl-D-alanine. L-Alanyl-tRNA + Undecaprenyl-diphospho-N-acetylmuramoyl-(N-acetylglucosamine)-L-alanyl-gamma-D-glutamyl-L-lysyl-D-alanyl-D-alanine <=> tRNA(Ala) + Undecaprenyl-diphospho-N-acetylmuramoyl-(N-acetylglucosamine)-L-alanyl-gamma-D-glutamyl-L-lysyl-(L-alanyl)-D-alanyl-D-alanine (R08779, EC 2.3.2.10). Catalysed by serine/alanine adding enzyme: AU252_06305.
Undecaprenyl-diphospho-N-acetylmuramoyl-(N-acetylglucosamine)-L-alanyl-gamma-D-glutamyl-L-lysyl-(L-alanyl)-D-alanyl-D-alanine <=> Undecaprenyl-diphospho-N-acetylmuramoyl-(N-acetylglucosamine)-L-alanyl-gamma-D-glutamyl-L-lysyl-(L-alanyl-L-alanyl)-D-alanyl-D-alanine. L-Alanyl-tRNA + Undecaprenyl-diphospho-N-acetylmuramoyl-(N-acetylglucosamine)-L-alanyl-gamma-D-glutamyl-L-lysyl-(L-alanyl)-D-alanyl-D-alanine <=> tRNA(Ala) + Undecaprenyl-diphospho-N-acetylmuramoyl-(N-acetylglucosamine)-L-alanyl-gamma-D-glutamyl-L-lysyl-(L-alanyl-L-alanyl)-D-alanyl-D-alanine (R08780, EC 2.3.2.-). Catalysed by alanine adding enzyme: AU252_06300.
XTP <=> Xanthosine 5'-phosphate. XTP + H2O <=> Xanthosine 5'-phosphate + Diphosphate (R02720, EC 3.6.1.66). Catalysed by XTP/dITP diphosphohydrolase: AU252_18870.
Pantetheine <=> Pantetheine 4'-phosphate. ATP + Pantetheine <=> ADP + Pantetheine 4'-phosphate (R02971, EC 2.7.1.33). Catalysed by type I pantothenate kinase: AU252_17175.
UDP-N-acetylmuramoyl-L-alanine <=> UDP-N-acetylmuramate. ATP + UDP-N-acetylmuramate + L-Alanine <=> ADP + Orthophosphate + UDP-N-acetylmuramoyl-L-alanine (R03193, EC 6.3.2.8). Catalysed by UDP-N-acetylmuramate--alanine ligase: AU252_02505.
O-Acetyl-L-homoserine <=> L-Cystathionine. O-Acetyl-L-homoserine + L-Cysteine <=> L-Cystathionine + Acetate (R03217, EC 2.5.1.48). Catalysed by cystathionine gamma-synthase: AU252_06615, AU252_16405.
4-Trimethylammoniobutanal <=> 4-Trimethylammoniobutanoate. 4-Trimethylammoniobutanal + NAD+ + H2O <=> 4-Trimethylammoniobutanoate + NADH + H+ (R03283, EC 1.2.1.3). Catalysed by aldehyde dehydrogenase (NAD+): AU252_01465, AU252_01555, AU252_12555.
2-Carboxy-2,5-dihydro-5-oxofuran-2-acetate <=> 3-Carboxy-cis,cis-muconate (R03307, EC 5.5.1.2). Catalysed by 3-carboxy-cis,cis-muconate cycloisomerase: AU252_10750.
3-Carboxy-cis,cis-muconate <=> 3,4-Dihydroxybenzoate. 3,4-Dihydroxybenzoate + Oxygen <=> 3-Carboxy-cis,cis-muconate (R01631, EC 1.13.11.3). Catalysed by protocatechuate 3,4-dioxygenase, alpha subunit: AU252_10745; protocatechuate 3,4-dioxygenase, beta subunit: AU252_10740.
2-Carboxy-2,5-dihydro-5-oxofuran-2-acetate <=> 2-Oxo-2,3-dihydrofuran-5-acetate. 2-Carboxy-2,5-dihydro-5-oxofuran-2-acetate <=> 2-Oxo-2,3-dihydrofuran-5-acetate + CO2 (R03470, EC 4.1.1.44). Catalysed by 4-carboxymuconolactone decarboxylase: AU252_10760, AU252_12490.
Carbamate <=> Carbamoyl phosphate. ATP + Carbamate <=> ADP + Carbamoyl phosphate (R01395, EC 6.3.5.5). Catalysed by carbamoyl-phosphate synthase large subunit: carB; carbamoyl-phosphate synthase small subunit: AU252_21015.
D-Allose 6-phosphate <=> D-Allulose 6-phosphate (R09030, EC 5.3.1.6). Catalysed by ribose 5-phosphate isomerase B: AU252_12925, AU252_19925, AU252_20965.
L-Selenocysteine <=> L-Alanine + Hydrogen selenide. L-Selenocysteine + Reduced acceptor <=> Hydrogen selenide + L-Alanine + Acceptor (R03599, EC 4.4.1.16). Catalysed by cysteine desulfurase / selenocysteine lyase: AU252_04010.
2-Dehydro-3-deoxy-L-fuconate <=> L-Fuconate. L-Fuconate <=> 2-Dehydro-3-deoxy-L-fuconate + H2O (R03688, EC 4.2.1.68). Catalysed by L-fuconate dehydratase: AU252_13425.
Aminoacetone <=> Methylglyoxal. Aminoacetone + H2O + Oxygen <=> Methylglyoxal + Ammonia + Hydrogen peroxide (R02529, EC 1.4.3.21). Catalysed by primary-amine oxidase: tynA.
Phylloquinone <=> Phylloquinol. Phylloquinone + NADH + H+ <=> Phylloquinol + NAD+ (R03816, EC 1.6.5.2). Catalysed by NAD(P)H dehydrogenase (quinone): AU252_08115, AU252_12250.
Glutaminyl-tRNA <=> L-Glutamyl-tRNA(Gln). Glutaminyl-tRNA + L-Glutamate + Orthophosphate + ADP <=> L-Glutamyl-tRNA(Gln) + L-Glutamine + ATP + H2O (R03905, EC 6.3.5.7). Catalysed by aspartyl-tRNA(Asn)/glutamyl-tRNA(Gln) amidotransferase subunit A: AU252_03715; aspartyl-tRNA(Asn)/glutamyl-tRNA(Gln) amidotransferase subunit B: AU252_03710; aspartyl-tRNA(Asn)/glutamyl-tRNA(Gln) amidotransferase subunit C: AU252_03720.
3-Hydroxyisovaleryl-CoA <=> 3-Methylcrotonyl-CoA. 3-Hydroxyisovaleryl-CoA <=> 3-Methylcrotonyl-CoA + H2O (R04137, EC 4.2.1.17). Catalysed by enoyl-CoA hydratase: AU252_07800.
alpha-D-Galactosyl-(1->4)-beta-D-galactosyl-(1->4)-beta-D-glucosyl-(1<->1)-ceramide <=> Lactosylceramide. alpha-D-Galactosyl-(1->4)-beta-D-galactosyl-(1->4)-beta-D-glucosyl-(1<->1)-ceramide + H2O <=> D-Galactose + Lactosylceramide (R03618, EC 3.2.1.22). Catalysed by alpha-galactosidase: AU252_14390.
(2S,3S)-3-Hydroxy-2-methylbutanoyl-CoA <=> 2-Methylbut-2-enoyl-CoA. (2S,3S)-3-Hydroxy-2-methylbutanoyl-CoA <=> 2-Methylbut-2-enoyl-CoA + H2O (R04204, EC 4.2.1.17). Catalysed by enoyl-CoA hydratase: AU252_07800.
2-Methylbut-2-enoyl-CoA <=> (S)-2-Methylbutanoyl-CoA. (S)-2-Methylbutanoyl-CoA + Acceptor <=> 2-Methylbut-2-enoyl-CoA + Reduced acceptor (R03172, EC 1.3.8.5, 1.3.8.7). Catalysed by acyl-CoA dehydrogenase: AU252_00805, AU252_01330, AU252_01455; short-chain 2-methylacyl-CoA dehydrogenase: AU252_00840, AU252_01515, AU252_03420.
4-Hydroxyphenylethanol <=> 4-Hydroxyphenylacetaldehyde. 4-Hydroxyphenylethanol + NAD+ <=> 4-Hydroxyphenylacetaldehyde + NADH + H+ (R04304, EC 1.1.1.90). Catalysed by aryl-alcohol dehydrogenase: AU252_00360, AU252_00380, AU252_22685.
GM3 <=> Lactosylceramide. Lactosylceramide + N-Acetylneuraminate <=> GM3 + H2O (R03491, EC 3.2.1.18). Catalysed by sialidase-1: AU252_07450, AU252_09175.
3-(3-Hydroxyphenyl)propanoic acid <=> 3-(2,3-Dihydroxyphenyl)propanoate. 3-(3-Hydroxyphenyl)propanoic acid + Oxygen + NADH + H+ <=> 3-(2,3-Dihydroxyphenyl)propanoate + H2O + NAD+ (R06786, EC 1.14.13.127). Catalysed by 3-(3-hydroxy-phenyl)propionate hydroxylase: AU252_22600.
Phenylpropanoate <=> cis-3-(Carboxy-ethyl)-3,5-cyclo-hexadiene-1,2-diol. Phenylpropanoate + Oxygen + NADH + H+ <=> cis-3-(Carboxy-ethyl)-3,5-cyclo-hexadiene-1,2-diol + NAD+ (R06782, EC 1.14.12.19). Catalysed by 3-phenylpropionate/trans-cinnamate dioxygenase ferredoxin reductase component: AU252_03960, AU252_18125; 3-phenylpropionate/trans-cinnamate dioxygenase ferredoxin component: AU252_21915.
5-Hydroxyindoleacetaldehyde <=> 5-Hydroxyindoleacetate. 5-Hydroxyindoleacetaldehyde + NAD+ + H2O <=> 5-Hydroxyindoleacetate + H+ + NADH (R04903, EC 1.2.1.3). Catalysed by aldehyde dehydrogenase (NAD+): AU252_01465, AU252_01555, AU252_12555.
L-Selenocysteine <=> L-Selenocystathionine. O-Phosphorylhomoserine + L-Selenocysteine <=> L-Selenocystathionine + Orthophosphate (R04944, EC 2.5.1.48). Catalysed by cystathionine gamma-synthase: AU252_06615, AU252_16405.
Selenohomocysteine <=> L-Selenomethionine. Selenohomocysteine + 5-Methyltetrahydropteroyltri-L-glutamate <=> L-Selenomethionine + Tetrahydropteroyltri-L-glutamate (R09365, EC 2.1.1.14). Catalysed by 5-methyltetrahydropteroyltriglutamate--homocysteine methyltransferase: AU252_20200.
L-Selenomethionine <=> Selenomethionyl-tRNA(Met). ATP + L-Selenomethionine + tRNA(Met) <=> AMP + Diphosphate + Selenomethionyl-tRNA(Met) (R04773, EC 6.1.1.10). Catalysed by methionyl-tRNA synthetase: AU252_19140.
L-Selenocysteine <=> L-Selenocystathionine. O-Succinyl-L-homoserine + L-Selenocysteine <=> L-Selenocystathionine + Succinate (R04946, EC 2.5.1.48). Catalysed by cystathionine gamma-synthase: AU252_06615, AU252_16405.
trans-3-Chloroacrylic acid <=> trans-3-Chloroallyl aldehyde. trans-3-Chloroallyl aldehyde + H2O <=> trans-3-Chloroacrylic acid + 2 H+ (R05237, EC 1.2.1.3). Catalysed by aldehyde dehydrogenase (NAD+): AU252_01465, AU252_01555, AU252_12555.
trans-3-Chloroallyl aldehyde <=> trans-3-Chloro-2-propene-1-ol. trans-3-Chloro-2-propene-1-ol + NAD+ <=> trans-3-Chloroallyl aldehyde + NADH + H+ (R05233, EC 1.1.1.1). Catalysed by alcohol dehydrogenase, propanol-preferring: AU252_16205.
cis-3-Chloroacrylic acid <=> cis-3-Chloroallyl aldehyde. cis-3-Chloroallyl aldehyde + H2O <=> cis-3-Chloroacrylic acid + 2 H+ (R05238, EC 1.2.1.3). Catalysed by aldehyde dehydrogenase (NAD+): AU252_01465, AU252_01555, AU252_12555.
cis-3-Chloroallyl aldehyde <=> cis-3-Chloro-2-propene-1-ol. cis-3-Chloro-2-propene-1-ol + NAD+ <=> cis-3-Chloroallyl aldehyde + NADH + H+ (R05234, EC 1.1.1.1). Catalysed by alcohol dehydrogenase, propanol-preferring: AU252_16205.
Chloroacetic acid <=> Chloroacetaldehyde. Chloroacetaldehyde + NAD+ + H2O <=> Chloroacetic acid + NADH + H+ (R05286, EC 1.2.1.3). Catalysed by aldehyde dehydrogenase (NAD+): AU252_01465, AU252_01555, AU252_12555.
Adipate semialdehyde <=> Adipate. Adipate semialdehyde + NADP+ + H2O <=> Adipate + NADPH + H+ (R05099, EC 1.2.1.4). Catalysed by NADP-dependent aldehyde dehydrogenase: AU252_14625.
2-Chloromaleylacetate <=> 2-Maleylacetate. 2-Chloromaleylacetate + NADH <=> 2-Maleylacetate + NAD+ + Cl- (R05355, EC 1.3.1.32). Catalysed by maleylacetate reductase: AU252_01495.
cis-2-Chloro-4-carboxymethylenebut-2-en-1,4-olide <=> 2-Chloromaleylacetate. cis-2-Chloro-4-carboxymethylenebut-2-en-1,4-olide + H2O <=> 2-Chloromaleylacetate (R05511, EC 3.1.1.45). Catalysed by carboxymethylenebutenolidase: AU252_14985, AU252_20630.
4-Chlorocatechol <=> 5-Chloro-2-hydroxymuconic semialdehyde. 4-Chlorocatechol + Oxygen <=> 5-Chloro-2-hydroxymuconic semialdehyde (R05406, EC 1.13.11.2). Catalysed by catechol 2,3-dioxygenase: AU252_19380.
D-Galactarate <=> 5-Dehydro-4-deoxy-D-glucarate. D-Galactarate <=> 5-Dehydro-4-deoxy-D-glucarate + H2O (R05608, EC 4.2.1.42). Catalysed by L-talarate/galactarate dehydratase: AU252_10170.
L-Allothreonine <=> Glycine. L-Allothreonine <=> Glycine + Acetaldehyde (R06171, EC 4.1.2.48). Catalysed by threonine aldolase: AU252_02110.
(R)-Lipoate <=> Lipoyl-AMP. ATP + (R)-Lipoate <=> Diphosphate + Lipoyl-AMP (R07770, EC 6.3.1.20). Catalysed by lipoate---protein ligase: AU252_21800.
2-Fluorobenzoate <=> 2-Fluorocyclohexadiene-cis,cis-1,2-diol-1-carboxylate. 2-Fluorobenzoate + NADH + H+ + Oxygen <=> 2-Fluorocyclohexadiene-cis,cis-1,2-diol-1-carboxylate + NAD+ (R08100, EC 1.14.12.10). Catalysed by benzoate/toluate 1,2-dioxygenase subunit alpha: AU252_22725; benzoate/toluate 1,2-dioxygenase subunit beta: AU252_22720; benzoate/toluate 1,2-dioxygenase reductase component: AU252_22715.
3-Fluorobenzoate <=> 5-Fluorocyclohexadiene-cis,cis-1,2-diol-1-carboxylate. 3-Fluorobenzoate + NADH + H+ + Oxygen <=> 5-Fluorocyclohexadiene-cis,cis-1,2-diol-1-carboxylate + NAD+ (R08109, EC 1.14.12.10). Catalysed by benzoate/toluate 1,2-dioxygenase subunit alpha: AU252_22725; benzoate/toluate 1,2-dioxygenase subunit beta: AU252_22720; benzoate/toluate 1,2-dioxygenase reductase component: AU252_22715.
5-Fluorocyclohexadiene-cis,cis-1,2-diol-1-carboxylate <=> 4-Fluorocatechol. 5-Fluorocyclohexadiene-cis,cis-1,2-diol-1-carboxylate + NAD+ <=> 4-Fluorocatechol + NADH + CO2 + H+ (R08112, EC 1.3.1.25). Catalysed by dihydroxycyclohexadiene carboxylate dehydrogenase: benD.
4-Fluorocatechol <=> 3-Fluoro-cis,cis-muconate. 4-Fluorocatechol + Oxygen <=> 3-Fluoro-cis,cis-muconate (R08115, EC 1.13.11.1). Catalysed by catechol 1,2-dioxygenase: AU252_00595, AU252_22730.
4-Fluoromuconolactone <=> 2-Maleylacetate. 4-Fluoromuconolactone + H2O <=> 2-Maleylacetate + Hydrofluoric acid (R08121, EC 3.1.1.45). Catalysed by carboxymethylenebutenolidase: AU252_14985, AU252_20630.
4-Fluorobenzoate <=> 4-Fluorocyclohexadiene-cis,cis-1,2-diol-1-carboxylate. 4-Fluorobenzoate + NADH + H+ + Oxygen <=> 4-Fluorocyclohexadiene-cis,cis-1,2-diol-1-carboxylate + NAD+ (R08110, EC 1.14.12.10). Catalysed by benzoate/toluate 1,2-dioxygenase subunit alpha: AU252_22725; benzoate/toluate 1,2-dioxygenase subunit beta: AU252_22720; benzoate/toluate 1,2-dioxygenase reductase component: AU252_22715.
4-Fluorocyclohexadiene-cis,cis-1,2-diol-1-carboxylate <=> 4-Fluorocatechol. 4-Fluorocyclohexadiene-cis,cis-1,2-diol-1-carboxylate + NAD+ <=> 4-Fluorocatechol + NADH + CO2 + H+ (R08113, EC 1.3.1.25). Catalysed by dihydroxycyclohexadiene carboxylate dehydrogenase: benD.
1D-chiro-Inositol <=> 1-Keto-D-chiro-inositol. 1D-chiro-Inositol + NAD+ <=> 1-Keto-D-chiro-inositol + NADH + H+ (R09951, EC 1.1.1.369). Catalysed by myo-inositol 2-dehydrogenase / D-chiro-inositol 1-dehydrogenase: AU252_05920, AU252_05935, AU252_05945, AU252_05995, AU252_10140.
Linamarin <=> Acetone cyanohydrin. Linamarin + H2O <=> Acetone cyanohydrin + beta-D-Glucose (R10040, EC 3.2.1.21). Catalysed by beta-glucosidase: AU252_00470, AU252_01675, AU252_10135; beta-glucosidase: AU252_14265, AU252_16845.
(S)-2-Aminobutanoate <=> 2-Oxobutanoate. (S)-2-Aminobutanoate + 2-Oxoglutarate <=> 2-Oxobutanoate + L-Glutamate (R10991, EC 2.6.1.42). Catalysed by branched-chain amino acid aminotransferase: AU252_19160.
(R)-Lipoate <=> Enzyme N6-(lipoyl)lysine. ATP + (R)-Lipoate + [Lipoyl-carrier protein]-L-lysine <=> Protein N6-(lipoyl)lysine + AMP + Diphosphate (R11143, EC 6.3.1.20). Catalysed by lipoate---protein ligase: AU252_21800.
(R)-Lipoate <=> Lipoylprotein. ATP + (R)-Lipoate + Glycine cleavage system H <=> Lipoylprotein + AMP + Diphosphate (R12433, EC 6.3.1.20). Catalysed by lipoate---protein ligase: AU252_21800.
Dihydrolipoate <=> Dihydrolipoyl-AMP. ATP + Dihydrolipoate <=> Dihydrolipoyl-AMP + Diphosphate (R12434). Catalysed by lipoate---protein ligase: AU252_21800.
Daidzin <=> Daidzein. Daidzin + H2O <=> Daidzein + beta-D-Glucose (R13051, EC 3.2.1.21). Catalysed by beta-glucosidase: AU252_00470, AU252_01675, AU252_10135; beta-glucosidase: AU252_14265, AU252_16845.
Acyl-[acyl-carrier protein] + Malonyl-[acyl-carrier protein] <=> 3-Oxoacyl-[acyl-carrier protein] + CO2 + Acyl-carrier protein (R02768, EC 2.3.1.179). Catalysed by 3-oxoacyl-[acyl-carrier-protein] synthase II: AU252_08675, AU252_19460.

Other genes on the map
AU252_18710: ATP synthase subunit A [K02108]
AU252_18720: ATP synthase F0F1 subunit B [K02109]
AU252_18715: ATP synthase subunit C [K02110]
AU252_18730: ATP synthase subunit alpha [K02111; EC 7.1.2.2, 7.2.2.1]
AU252_18740: ATP synthase subunit beta [K02112; EC 7.1.2.2, 7.2.2.1]
AU252_18725: ATP synthase subunit delta [K02113]
AU252_18745: ATP synthase F0F1 subunit epsilon [K02114]
AU252_18735: ATP synthase F0F1 subunit gamma [K02115]
AU252_04820: cytochrome ubiquinol oxidase subunit I [K02274; EC 7.1.1.9]
AU252_21380: cytochrome ubiquinol oxidase subunit I [K02274; EC 7.1.1.9]
AU252_21375: cytochrome C oxidase subunit II [K02275; EC 7.1.1.9]
AU252_21415: cytochrome B [K02276; EC 7.1.1.9]
AU252_09335: multidrug transporter [K02564; EC 3.5.99.6]
AU252_11935: glucosamine-6-phosphate deaminase [K02564; EC 3.5.99.6]
AU252_18815: glucosamine-6-phosphate deaminase [K02564; EC 3.5.99.6]
AU252_02540: peptidoglycan glycosyltransferase [K03587; EC 3.4.16.4]
AU252_04360: NADH dehydrogenase [K03885; EC 1.6.5.9]
AU252_21410: cystathionine beta-lyase [K03889; EC 7.1.1.8]
AU252_21405: ubiquinol-cytochrome C reductase [K03890; EC 7.1.1.8]
AU252_21400: ubiquinol-cytochrome c reductase cytochrome b subunit [K03891; EC 7.1.1.8]
AU252_10220: peptidoglycan glycosyltransferase [K05364]
AU252_08965: D-alanyl-D-alanine carboxypeptidase [K07259; EC 3.4.16.4, 3.4.21.-]
AU252_05485: hypothetical protein [K07260; EC 3.4.17.14]
AU252_17170: peptidase M15 [K07260; EC 3.4.17.14]
AU252_07260: glycosyl hydrolase [K08738]
AU252_14050: fatty acid desaturase [K22769; EC 1.14.19.-]
AU252_14045: oxidoreductase [K22770]
AU252_21385: cytochrome C oxidase subunit IV [K27109; EC 7.1.1.9]

Modules complete in this genome
Valine/isoleucine biosynthesis, pyruvate => valine / 2-oxobutanoate => isoleucine (M00019)
Serine biosynthesis, glycerate-3P => serine (M00020)
Cysteine biosynthesis, serine => cysteine (M00021)
Shikimate pathway, phosphoenolpyruvate + erythrose-4P => chorismate (M00022)
Tetrahydrofolate biosynthesis, GTP => THF (M00126)
Histidine biosynthesis, PRPP => histidine (M00026)
Ornithine biosynthesis, glutamate => ornithine (M00028)
De novo purine biosynthesis, PRPP + glutamine => IMP (M00048)
Adenine ribonucleotide biosynthesis, IMP => ADP,ATP (M00049)
Guanine ribonucleotide biosynthesis, IMP => GDP,GTP (M00050)
Pyrimidine ribonucleotide biosynthesis, UMP => UDP/UTP,CDP/CTP (M00052)
Deoxyribonucleotide biosynthesis, ADP/GDP/CDP/UDP => dATP/dGTP/dCTP/dUTP (M00053)
Leucine degradation, leucine => acetoacetate + acetyl-CoA (M00036)
beta-Oxidation, acyl-CoA synthesis (M00086)
Glucuronate degradation, glucuronate => pyruvate + glyceraldehyde-3P (M00061)
C1-unit interconversion, prokaryotes (M00140)
Formaldehyde assimilation, ribulose monophosphate pathway (M00345)
Histidine degradation, histidine => N-formiminoglutamate => glutamate (M00045)
Succinate dehydrogenase, prokaryotes (M00149)
Citrate cycle, first carbon oxidation, oxaloacetate => 2-oxoglutarate (M00010)
Citrate cycle, second carbon oxidation, 2-oxoglutarate => oxaloacetate (M00011)
Glycolysis, core module involving three-carbon compounds (M00002)
Gluconeogenesis, oxaloacetate => fructose-6P (M00003)
Pentose phosphate pathway (Pentose phosphate cycle) (M00004)
PRPP biosynthesis, ribose-5P => PRPP (M00005)
Pentose phosphate pathway, oxidative phase, glucose-6P => ribulose-5P (M00006)
Glycolysis (Embden-Meyerhof pathway), glucose => pyruvate (M00001)
NAD biosynthesis, aspartate => quinolinate => NAD (M00115)
Pantothenate biosynthesis, valine/L-aspartate => pantothenate (M00119)
Pentose phosphate pathway, non-oxidative phase, fructose-6P => ribose-5P (M00007)
Citrate cycle (TCA cycle, Krebs cycle) (M00009)
Proline biosynthesis, glutamate => proline (M00015)
Lysine biosynthesis, succinyl-DAP pathway, aspartate => lysine (M00016)
Threonine biosynthesis, aspartate => homoserine => threonine (M00018)
Coenzyme A biosynthesis, pantothenate => CoA (M00120)
Biotin biosynthesis, pimeloyl-ACP/CoA => biotin (M00123)
Cytochrome bc1 complex respiratory unit (M00151)
Cytochrome c oxidase, prokaryotes (M00155)
UDP-Glc biosynthesis, Glc => UDP-Glc (M00549)
Betaine biosynthesis, choline => betaine (M00555)
Glycine cleavage system (M00621)
Galactose degradation, Leloir pathway, galactose => alpha-D-glucose-1P (M00632)
Assimilatory nitrate reduction, nitrate => ammonia (M00531)
UDP-Gal biosynthesis, Gal => UDP-Gal (M00554)
Benzoate degradation, benzoate => catechol / methylbenzoate => methylcatechol (M00551)
Isoleucine biosynthesis, threonine => 2-oxobutanoate => isoleucine (M00570)
F-type ATPase, prokaryotes and chloroplasts (M00157)
Phosphate acetyltransferase-acetate kinase pathway, acetyl-CoA => acetate (M00579)
Leucine biosynthesis, 2-oxoisovalerate => 2-oxoisocaproate (M00432)
Pyruvate oxidation, pyruvate => acetyl-CoA (M00307)
Arginine biosynthesis, ornithine => arginine (M00844)
Siroheme biosynthesis, glutamyl-tRNA => siroheme (M00846)
Glycogen degradation, glycogen => glucose-6P (M00855)
dTDP-L-Rha biosynthesis, Glc-1P => dTDP-L-Rha (M00793)
Lipoic acid biosynthesis, plants and bacteria, octanoyl-ACP => dihydrolipoyl-E2/H (M00881)
Pyrimidine deoxyribonucleotide biosynthesis, UDP => dTTP (M00938)
Betaine degradation, bacteria, betaine => pyruvate (M00975)
Proline degradation, proline => glutamate (M00970)
UDP-GlcNAc biosynthesis, prokaryotes, Fru-6P => UDP-GlcNAc (M00909)
Pyridoxal phosphate biosynthesis, R5P + glyceraldehyde-3P + glutamine => pyridoxal-P (M00916)
UDP-MurNAc biosynthesis, Fru-6P => UDP-MurNAc (M00995)
GDP-L-Fuc biosynthesis, GDP-Man => GDP-L-Fuc (M01016)
UDP-Galf biosynthesis, UDP-Glc => UDP-Galf (M01004)
Methylcitrate cycle (M00982)
GDP-Man biosynthesis, Fru-6P => GDP-Man (M01000)

Related pathways
Glycolysis / Gluconeogenesis; Citrate cycle (TCA cycle); Pentose phosphate pathway; Pentose and glucuronate interconversions; Fructose and mannose metabolism; Galactose metabolism; Ascorbate and aldarate metabolism; Fatty acid biosynthesis; Fatty acid degradation; Ubiquinone and other terpenoid-quinone biosynthesis; Oxidative phosphorylation; Arginine biosynthesis; Purine metabolism; Pyrimidine metabolism; Alanine, aspartate and glutamate metabolism; Glycine, serine and threonine metabolism; Monobactam biosynthesis; Cysteine and methionine metabolism; Valine, leucine and isoleucine degradation; Valine, leucine and isoleucine biosynthesis; Lysine biosynthesis; Lysine degradation; Penicillin and cephalosporin biosynthesis; Arginine and proline metabolism; Carbapenem biosynthesis; Histidine metabolism; Tyrosine metabolism; Phenylalanine metabolism; Chlorocyclohexane and chlorobenzene degradation; Benzoate degradation; Fluorobenzoate degradation; Tryptophan metabolism; Phenylalanine, tyrosine and tryptophan biosynthesis; Novobiocin biosynthesis; beta-Alanine metabolism; Taurine and hypotaurine metabolism; Selenocompound metabolism; Cyanoamino acid metabolism; D-Amino acid metabolism; Glutathione metabolism; Starch and sucrose metabolism; Other glycan degradation; Other types of O-glycan biosynthesis; Mannose type O-glycan biosynthesis; Amino sugar and nucleotide sugar metabolism; Streptomycin biosynthesis; Polyketide sugar unit biosynthesis; Acarbose and validamycin biosynthesis; O-Antigen nucleotide sugar biosynthesis; O-Antigen repeat unit biosynthesis; Exopolysaccharide biosynthesis; Peptidoglycan biosynthesis; Teichoic acid biosynthesis; Glycerolipid metabolism; Inositol phosphate metabolism; Glycerophospholipid metabolism; alpha-Linolenic acid metabolism; Sphingolipid metabolism; Pyruvate metabolism; Dioxin degradation; Xylene degradation; Toluene degradation; Chloroalkane and chloroalkene degradation; Naphthalene degradation; Aminobenzoate degradation; Glyoxylate and dicarboxylate metabolism; Nitrotoluene degradation; Propanoate metabolism; Styrene degradation; Butanoate metabolism; C5-Branched dibasic acid metabolism; One carbon pool by folate; Methane metabolism; Thiamine metabolism; Riboflavin metabolism; Vitamin B6 metabolism; Nicotinate and nicotinamide metabolism; Pantothenate and CoA biosynthesis; Biotin metabolism; Lipoic acid metabolism; Folate biosynthesis; Porphyrin metabolism; Terpenoid backbone biosynthesis; Pinene, camphor and geraniol degradation; Nitrogen metabolism; Sulfur metabolism; Caprolactam degradation; Degradation of flavonoids; Steroid degradation; Biosynthesis of various plant secondary metabolites; Biosynthesis of unsaturated fatty acids; Biosynthesis of siderophore group nonribosomal peptides
